One subsystem of Path2Models BMID000000142118, a genome-scale metabolic model of Sinorhizobium meliloti GR4: 1 reaction and 1 gene.
The model assigns no subsystems; reactions are grouped by the KEGG pathway of their KEGG reaction, so a group may be only a fragment of its pathway. Arrows are two-way because the pipeline did not curate directions.

1. delta2-isopentenyl-diphosphate:tRNA isopentenyltransferase, EC 2.5.1.75, 2.5.1.8
   Dimethylallyl diphosphate + polynucleotide ⇌ diphosphate(3-) + tRNA containing 6-isopentenyladenosine  (intracellular)
   Genes: C770_GR4Chr2171

Subsystem: Zeatin biosynthesis